allOutput (diCenzo-GC/S_meliloti_pSymA_swapping): Transport (part 2 of 2)
Organism: an organism or community that the file does not name
117 reactions and 250 genes.
The model file names no subsystems; reactions are grouped by the subsystem or pathway that their identifiers have in BiGG, VMH, KEGG or MetaCyc, so a group may be only a fragment of its pathway.

55. L-Leucine-ABC transport (rxn05161_c0), EC 3.6.3.22
   ATP [cytosol] + H2O [cytosol] + L-Leucine [extracellular space] => H+ [cytosol] + ADP [cytosol] + Phosphate [cytosol] + L-Leucine [cytosol]
   Genes: (Annotated_BL225C.CDS.7681 or Annotated_BL225C.CDS.8640 or Annotated_BL225C.CDS.9437) or (Annotated_BL225C.CDS.9939 or Annotated_BL225C.CDS.9441) or (Annotated_BL225C.CDS.13466 or Annotated_BL225C.CDS.9439 or Annotated_BL225C.CDS.9937) or Annotated_BL225C.CDS.9440 or (Annotated_BL225C.CDS.9546 or Annotated_BL225C.CDS.13463 or Annotated_BL225C.CDS.9442)

56. Hypoxanthine ion-coupled transport (rxn05201_c0)
   H+ [extracellular space] + HYXN [extracellular space] <=> H+ [cytosol] + HYXN [cytosol]
   Genes: Annotated_BL225C.CDS.12137 or Annotated_BL225C.CDS.5916

57. Potassium ABC transporter (rxn10168_c0), EC 3.6.3.10, 3.6.3.12, 7.2.2.d
   ATP [cytosol] + H2O [cytosol] + K+ [extracellular space] => H+ [cytosol] + ADP [cytosol] + Phosphate [cytosol] + K+ [cytosol]
   Genes: Annotated_BL225C.CDS.10880 or Annotated_BL225C.CDS.10878 or Annotated_BL225C.CDS.10879

58. Fe(III)dicitrate-ABC transport (rxn05189_c0), EC 3.6.3.34, 7.2.2.r
   ATP [cytosol] + H2O [cytosol] + Fe(III)dicitrate [extracellular space] => H+ [cytosol] + ADP [cytosol] + Phosphate [cytosol] + Fe(III)dicitrate [cytosol]
   Genes: Annotated_BL225C.CDS.13673 and unknown gene

59. Malate transport via proton symport (2 H) (rxn10153_c0)
   2 H+ [extracellular space] + L-Malate [extracellular space] <=> 2 H+ [cytosol] + L-Malate [cytosol]
   Genes: Annotated_BL225C.CDS.13418

60. iron (II) transport via ABC system (rxn05555_c0)
   ATP [cytosol] + H2O [cytosol] + Fe2+ [extracellular space] => H+ [cytosol] + ADP [cytosol] + Phosphate [cytosol] + Fe2+ [cytosol]
   Genes: unknown gene

61. 3-phenylpropionate transport via proton symport, reversible (rxn10133_c0)
   H+ [extracellular space] + Phenylpropanoate [extracellular space] <=> H+ [cytosol] + Phenylpropanoate [cytosol]
   Genes: Annotated_BL225C.CDS.8721

62. Isethionate transport via ABC system (rxn05594_c0)
   ATP [cytosol] + H2O [cytosol] + Isethionate [extracellular space] => H+ [cytosol] + ADP [cytosol] + Phosphate [cytosol] + Isethionate [cytosol]
   Genes: unknown genes and Annotated_BL225C.CDS.13461

63. chlorideion transport out via diffusion (rxn10473_c0)
   Cl- [extracellular space] <=> Cl- [cytosol]
   Genes: unknown gene

64. Biotin ABC transporter (rxn05223_c0)
   ATP [cytosol] + H2O [cytosol] + BIOT [extracellular space] => H+ [cytosol] + ADP [cytosol] + Phosphate [cytosol] + BIOT [cytosol]
   Genes: Annotated_BL225C.CDS.7645

65. Dipeptide transport via ABC system (gly-glu) (rxn05534_c0)
   ATP [cytosol] + H2O [cytosol] + gly-glu-L [extracellular space] => H+ [cytosol] + ADP [cytosol] + Phosphate [cytosol] + gly-glu-L [cytosol]
   Genes: (Annotated_BL225C.CDS.12043 or Annotated_BL225C.CDS.7484 or Annotated_BL225C.CDS.9370) or Annotated_BL225C.CDS.12531 or Annotated_BL225C.CDS.12529

66. phosphate ABC transporter permease protein (rxn11268_c0)
   H+ [cytosol] + PPi [cytosol] => H+ [extracellular space] + PPi [extracellular space]
   Genes: Annotated_BL225C.CDS.7530 or Annotated_BL225C.CDS.10427

67. Potassium uptake (rxn05206_c0), EC 1.A.1.-.-
   K+ [extracellular space] <=> K+ [cytosol]
   Genes: Annotated_BL225C.CDS.8953 or Annotated_BL225C.CDS.4543 or Annotated_BL225C.CDS.12635 or Annotated_BL225C.CDS.11317 or Annotated_BL225C.CDS.11606 or Annotated_BL225C.CDS.7696 or Annotated_BL225C.CDS.5136 or Annotated_BL225C.CDS.11276

68. ethanesulfonate transport via ABC system (rxn05552_c0)
   ATP [cytosol] + H2O [cytosol] + ethanesulfonate [extracellular space] => H+ [cytosol] + ADP [cytosol] + Phosphate [cytosol] + ethanesulfonate [cytosol]
   Genes: unknown genes and Annotated_BL225C.CDS.13461

69. Dipeptide transport via ABC system (gly-gln) (rxn05547_c0), EC 3.6.3.23, 3.A.1.5.-
   ATP [cytosol] + H2O [cytosol] + Gly-Gln [extracellular space] => H+ [cytosol] + ADP [cytosol] + Phosphate [cytosol] + Gly-Gln [cytosol]
   Genes: (Annotated_BL225C.CDS.12043 or Annotated_BL225C.CDS.7484 or Annotated_BL225C.CDS.9370) or Annotated_BL225C.CDS.12531 or Annotated_BL225C.CDS.12529

70. Dipeptide transport via ABC system (gly-asn) (rxn05546_c0), EC 3.A.1.5.-
   ATP [cytosol] + H2O [cytosol] + gly-asn-L [extracellular space] => H+ [cytosol] + ADP [cytosol] + Phosphate [cytosol] + gly-asn-L [cytosol]
   Genes: (Annotated_BL225C.CDS.12043 or Annotated_BL225C.CDS.7484 or Annotated_BL225C.CDS.9370) or Annotated_BL225C.CDS.12531 or Annotated_BL225C.CDS.12529

71. cadmium transport out via ABC system (rxn05516_c0), EC 3.6.3.3, 3.6.3.46, 3.A.3.-.-
   ATP [cytosol] + H2O [cytosol] + Cd2+ [cytosol] => H+ [cytosol] + ADP [cytosol] + Phosphate [cytosol] + Cd2+ [extracellular space]
   Genes: Annotated_BL225C.CDS.12381 or Annotated_BL225C.CDS.10366 or Annotated_BL225C.CDS.10634

72. cadminum transport out via antiport (rxn05517_c0)
   H+ [extracellular space] + K+ [extracellular space] + Cd2+ [cytosol] <=> H+ [cytosol] + K+ [cytosol] + Cd2+ [extracellular space]
   Genes: Annotated_BL225C.CDS.8944

73. Maltotriose transport via ABC system (rxn05608_c0), EC 3.6.3.18
   ATP [cytosol] + H2O [cytosol] + Amylotriose [extracellular space] => H+ [cytosol] + ADP [cytosol] + Phosphate [cytosol] + Amylotriose [cytosol]
   Genes: (Annotated_BL225C.CDS.12703 or Annotated_BL225C.CDS.13646 or Annotated_BL225C.CDS.13061 or Annotated_BL225C.CDS.13568) and (Annotated_BL225C.CDS.13062 or Annotated_BL225C.CDS.12704 or Annotated_BL225C.CDS.13644 or Annotated_BL225C.CDS.10954) and (Annotated_BL225C.CDS.12572 or Annotated_BL225C.CDS.12701 or Annotated_BL225C.CDS.13645 or Annotated_BL225C.CDS.13566 or Annotated_BL225C.CDS.12668 or Annotated_BL225C.CDS.13059) and (Annotated_BL225C.CDS.13569 or Annotated_BL225C.CDS.13647 or Annotated_BL225C.CDS.12702 or Annotated_BL225C.CDS.13060)

74. calcium transport in/out via proton antiporter (rxn05514_c0), EC 2.A.19.-.-
   H+ [extracellular space] + Ca2+ [cytosol] <=> H+ [cytosol] + Ca2+ [extracellular space]
   Genes: Annotated_BL225C.CDS.7297

75. cytosine transport in via proton symport (rxn05527_c0)
   H+ [extracellular space] + Cytosine [extracellular space] <=> H+ [cytosol] + Cytosine [cytosol]
   Genes: Annotated_BL225C.CDS.7541

76. L-methionine S-oxide transport via ABC system (rxn05613_c0)
   ATP [cytosol] + H2O [cytosol] + L-Methionine S-oxide [extracellular space] => H+ [cytosol] + ADP [cytosol] + Phosphate [cytosol] + L-Methionine S-oxide [cytosol]
   Genes: (Annotated_BL225C.CDS.11128 or Annotated_BL225C.CDS.9850) and Annotated_BL225C.CDS.9851 and Annotated_BL225C.CDS.780

77. cysteate transport via ABC system (rxn05599_c0)
   ATP [cytosol] + H2O [cytosol] + L-Cysteate [extracellular space] => H+ [cytosol] + ADP [cytosol] + Phosphate [cytosol] + L-Cysteate [cytosol]
   Genes: unknown genes and Annotated_BL225C.CDS.13461

78. Mercury (Hg+2) ABC transporter (rxn10343_c0)
   ATP [cytosol] + H2O [cytosol] + Hg2+ [cytosol] => H+ [cytosol] + ADP [cytosol] + Phosphate [cytosol] + Hg2+ [extracellular space]
   Genes: Annotated_BL225C.CDS.12381 or Annotated_BL225C.CDS.10366 or Annotated_BL225C.CDS.10634

79. butanesulfonate transport via ABC system (rxn05512_c0)
   ATP [cytosol] + H2O [cytosol] + butanesulfonate [extracellular space] => H+ [cytosol] + ADP [cytosol] + Phosphate [cytosol] + butanesulfonate [cytosol]
   Genes: unknown genes and Annotated_BL225C.CDS.13461

80. Dipeptide transport via ABC system (ala-gly) (rxn05542_c0), EC 3.6.3.23, 3.A.1.5.-
   ATP [cytosol] + H2O [cytosol] + L-alanylglycine [extracellular space] => H+ [cytosol] + ADP [cytosol] + Phosphate [cytosol] + L-alanylglycine [cytosol]
   Genes: (Annotated_BL225C.CDS.12043 or Annotated_BL225C.CDS.7484 or Annotated_BL225C.CDS.9370) or Annotated_BL225C.CDS.12531 or Annotated_BL225C.CDS.12529

81. MOPS transport via ABC system (rxn05620_c0)
   ATP [cytosol] + H2O [cytosol] + MOPS [extracellular space] => H+ [cytosol] + ADP [cytosol] + Phosphate [cytosol] + MOPS [cytosol]
   Genes: unknown genes and Annotated_BL225C.CDS.13461

82. Cob(1)alamin transport via ABC system (rxn10147_c0), EC 3.6.3.33
   ATP [cytosol] + H2O [cytosol] + Cbl [extracellular space] => H+ [cytosol] + ADP [cytosol] + Phosphate [cytosol] + Cbl [cytosol]
   Genes: unknown gene and Annotated_BL225C.CDS.12153 and unknown genes

83. Thiamine transport in via proton symport (rxn09657_c0)
   H+ [extracellular space] + Thiamin [extracellular space] <=> H+ [cytosol] + Thiamin [cytosol]
   Genes: Annotated_BL225C.CDS.7541

84. nitrate transport in via proton symport (rxn05627_c0)
   H+ [extracellular space] + Nitrate [extracellular space] <=> H+ [cytosol] + Nitrate [cytosol]
   Genes: Annotated_BL225C.CDS.12951

85. Nitrate reductase (Ubiquinol-8) (rxn10120_c0), EC 1.7.99.4
   2 H+ [cytosol] + Ubiquinol-8 [cytosol] + Nitrate [cytosol] => H2O [cytosol] + 2 H+ [extracellular space] + Ubiquinone-8 [cytosol] + Nitrite [cytosol]
   Genes: Annotated_BL225C.CDS.11683 or unknown genes and (Annotated_BL225C.CDS.11681 or Annotated_BL225C.CDS.11327) and (Annotated_BL225C.CDS.11682 or Annotated_BL225C.CDS.11326)) or Annotated_BL225C.CDS.12291

86. Proton sodium antiport (rxn05209_c0)
   H+ [cytosol] + Na+ [extracellular space] <=> H+ [extracellular space] + Na+ [cytosol]
   Genes: Annotated_BL225C.CDS.10670

87. Dipeptide transport via ABC system (gly-met) (rxn05535_c0), EC 3.6.3.23, 3.A.1.5.-
   ATP [cytosol] + H2O [cytosol] + Gly-Met [extracellular space] => H+ [cytosol] + ADP [cytosol] + Phosphate [cytosol] + Gly-Met [cytosol]
   Genes: (Annotated_BL225C.CDS.12043 or Annotated_BL225C.CDS.7484 or Annotated_BL225C.CDS.9370) or Annotated_BL225C.CDS.12531 or Annotated_BL225C.CDS.12529

88. Uracil ion-coupled transport (rxn05197_c0), EC 2.A.40.-.-
   H+ [extracellular space] + Uracil [extracellular space] <=> H+ [cytosol] + Uracil [cytosol]
   Genes: Annotated_BL225C.CDS.7541

89. arginine/ornithine antiporter (rxn10131_c0)
   Ornithine [cytosol] + L-Arginine [extracellular space] <=> L-Arginine [cytosol] + Ornithine [extracellular space]
   Genes: Annotated_BL225C.CDS.12106 or Annotated_BL225C.CDS.12107

90. D-Xylose-ABC transport (rxn05167_c0)
   ATP [cytosol] + H2O [cytosol] + Xylose [extracellular space] => H+ [cytosol] + ADP [cytosol] + Phosphate [cytosol] + Xylose [cytosol]
   Genes: (Annotated_BL225C.CDS.9852 or Annotated_BL225C.CDS.13509 or Annotated_BL225C.CDS.11083 or Annotated_BL225C.CDS.13750) and (Annotated_BL225C.CDS.9526 or Annotated_BL225C.CDS.13752 or Annotated_BL225C.CDS.11085 or Annotated_BL225C.CDS.13507) and (Annotated_BL225C.CDS.11084 or Annotated_BL225C.CDS.9524 or Annotated_BL225C.CDS.13508 or Annotated_BL225C.CDS.13751)

91. Lead (Pb+2) ABC transporter (rxn10344_c0)
   ATP [cytosol] + H2O [cytosol] + Pb [cytosol] => H+ [cytosol] + ADP [cytosol] + Phosphate [cytosol] + Pb [extracellular space]
   Genes: Annotated_BL225C.CDS.12381 or Annotated_BL225C.CDS.10366 or Annotated_BL225C.CDS.10634

92. cobalt transport in/out via permease (no H+) (rxn10474_c0)
   Co2+ [cytosol] <=> Co2+ [extracellular space]
   Genes: Annotated_BL225C.CDS.7588 or Annotated_BL225C.CDS.10803 or Annotated_BL225C.CDS.7631 or Annotated_BL225C.CDS.10560 or Annotated_BL225C.CDS.4643

93. Maltose-ABC transport (rxn05170_c0), EC 3.6.3.18, 3.6.3.19, 3.A.1.1.-
   ATP [cytosol] + H2O [cytosol] + Maltose [extracellular space] => H+ [cytosol] + ADP [cytosol] + Phosphate [cytosol] + Maltose [cytosol]
   Genes: (Annotated_BL225C.CDS.12572 or Annotated_BL225C.CDS.12701 or Annotated_BL225C.CDS.13645 or Annotated_BL225C.CDS.13566 or Annotated_BL225C.CDS.12668 or Annotated_BL225C.CDS.13059) or ((Annotated_BL225C.CDS.12703 or Annotated_BL225C.CDS.13646 or Annotated_BL225C.CDS.13061 or Annotated_BL225C.CDS.13568) and (Annotated_BL225C.CDS.13062 or Annotated_BL225C.CDS.12704 or Annotated_BL225C.CDS.13644 or Annotated_BL225C.CDS.10954) and (Annotated_BL225C.CDS.13569 or Annotated_BL225C.CDS.13647 or Annotated_BL225C.CDS.12702 or Annotated_BL225C.CDS.13060)) or (unknown gene and Annotated_BL225C.CDS.10025 and unknown gene)

94. Gly-Phe ABC transporters (rxn12850_c0), EC 3.A.1.5.-
   ATP [cytosol] + H2O [cytosol] + Gly-Phe [extracellular space] => ADP [cytosol] + Phosphate [cytosol] + Gly-Phe [cytosol]
   Genes: (Annotated_BL225C.CDS.12043 or Annotated_BL225C.CDS.7484 or Annotated_BL225C.CDS.9370) or Annotated_BL225C.CDS.12531 or Annotated_BL225C.CDS.12529

95. Thiamin-ABC transport (rxn05177_c0), EC 7.6.2.p
   ATP [cytosol] + H2O [cytosol] + Thiamin [extracellular space] => H+ [cytosol] + ADP [cytosol] + Phosphate [cytosol] + Thiamin [cytosol]
   Genes: Annotated_BL225C.CDS.10159 and Annotated_BL225C.CDS.10161 and (Annotated_BL225C.CDS.10160 or Annotated_BL225C.CDS.11371)

96. Urea transport via facilitate diffusion (rxn05667_c0)
   Urea [extracellular space] <=> Urea [cytosol]
   Genes: unknown gene

97. Putrescine-ABC transport (rxn05163_c0), EC 3.6.3.31
   ATP [cytosol] + H2O [cytosol] + Putrescine [extracellular space] => H+ [cytosol] + ADP [cytosol] + Phosphate [cytosol] + Putrescine [cytosol]
   Genes: (Annotated_BL225C.CDS.7468 or Annotated_BL225C.CDS.10200) and (Annotated_BL225C.CDS.12612 or Annotated_BL225C.CDS.13099 or Annotated_BL225C.CDS.9221 or Annotated_BL225C.CDS.9199) and (Annotated_BL225C.CDS.7469 or Annotated_BL225C.CDS.13003) and (Annotated_BL225C.CDS.9202 or Annotated_BL225C.CDS.9223 or Annotated_BL225C.CDS.13098 or Annotated_BL225C.CDS.12613) and (Annotated_BL225C.CDS.11629 or Annotated_BL225C.CDS.12161 or Annotated_BL225C.CDS.9201 or Annotated_BL225C.CDS.13097 or Annotated_BL225C.CDS.12614 or Annotated_BL225C.CDS.9222) and (Annotated_BL225C.CDS.12615 or Annotated_BL225C.CDS.13096 or Annotated_BL225C.CDS.9200 or Annotated_BL225C.CDS.9220) and (Annotated_BL225C.CDS.13004 or Annotated_BL225C.CDS.7470)

98. Cobalamin uptake in via ABC transport (rxn05515_c0), EC 3.6.3.33
   ATP [cytosol] + H2O [cytosol] + Vitamin B12r [extracellular space] => H+ [cytosol] + ADP [cytosol] + Phosphate [cytosol] + Vitamin B12r [cytosol]
   Genes: Annotated_BL225C.CDS.12153 and unknown genes

99. Dipeptide transport via ABC system (ala-thr) (rxn05545_c0), EC 3.A.1.5.-
   ATP [cytosol] + H2O [cytosol] + ala-L-Thr-L [extracellular space] => H+ [cytosol] + ADP [cytosol] + ala-L-Thr-L [cytosol] + Phosphate [cytosol]
   Genes: (Annotated_BL225C.CDS.12043 or Annotated_BL225C.CDS.7484 or Annotated_BL225C.CDS.9370) or Annotated_BL225C.CDS.12531 or Annotated_BL225C.CDS.12529

100. D-Methionine-ABC transport (rxn05183_c0), EC 7.4.2.j
   ATP [cytosol] + H2O [cytosol] + D-Methionine [extracellular space] => H+ [cytosol] + ADP [cytosol] + Phosphate [cytosol] + D-Methionine [cytosol]
   Genes: (Annotated_BL225C.CDS.11128 or Annotated_BL225C.CDS.9850) and Annotated_BL225C.CDS.9851 and Annotated_BL225C.CDS.780

101. Dipeptide transport via ABC system (gly-pro-L) (rxn05538_c0), EC 3.A.1.5.-
   ATP [cytosol] + H2O [cytosol] + gly-pro-L [extracellular space] => H+ [cytosol] + ADP [cytosol] + Phosphate [cytosol] + gly-pro-L [cytosol]
   Genes: (Annotated_BL225C.CDS.12043 or Annotated_BL225C.CDS.7484 or Annotated_BL225C.CDS.9370) or Annotated_BL225C.CDS.12531 or Annotated_BL225C.CDS.12529

102. allantoin transport in via proton symport (rxn05682_c0)
   H+ [extracellular space] + Allantoin [extracellular space] <=> H+ [cytosol] + Allantoin [cytosol]
   Genes: Annotated_BL225C.CDS.7541

103. hydrogenase (ubiquinone-8: 2 protons) (rxn10118_c0), EC 1.18.99.1
   2 H+ [cytosol] + Ubiquinone-8 [cytosol] + H2 [cytosol] => 2 H+ [extracellular space] + Ubiquinol-8 [cytosol]
   Genes: Annotated_BL225C.CDS.194 and unknown genes

104. Fe3+-ABC transport (rxn05195_c0), EC 3.6.3.30, 7.2.2.e
   ATP [cytosol] + H2O [cytosol] + fe3 [extracellular space] => H+ [cytosol] + ADP [cytosol] + Phosphate [cytosol] + fe3 [cytosol]
   Genes: unknown gene

105. H2Ot5 (rxn05319_c0)
   H2O [cytosol] => H2O [extracellular space]
   Genes: unknown gene

106. CO2 transport via diffusion (rxn05467_c0)
   CO2 [extracellular space] <=> CO2 [cytosol]
   Genes: unknown gene

107. O2 transport via diffusion (rxn05468_c0)
   O2 [extracellular space] <=> O2 [cytosol]
   Genes: unknown gene

108. magnesium transport in/out via permease (no H+) (rxn05616_c0), EC 1.A.35.-.-
   Mg [cytosol] <=> Mg [extracellular space]
   Genes: Annotated_BL225C.CDS.7588 or Annotated_BL225C.CDS.10803 or Annotated_BL225C.CDS.7631 or Annotated_BL225C.CDS.10560 or Annotated_BL225C.CDS.4643

109. magnesium transport via ABC system (rxn10571_c0), EC 3.6.3.2, 7.2.2.m
   ATP [cytosol] + H2O [cytosol] + Mg [extracellular space] => H+ [cytosol] + ADP [cytosol] + Phosphate [cytosol] + Mg [cytosol]
   Genes: unknown gene

110. Lysine/Cadaverine antiporter (rxn10148_c0)
   H+ [extracellular space] + L-Lysine [extracellular space] + Cadaverine [cytosol] <=> H+ [cytosol] + L-Lysine [cytosol] + Cadaverine [extracellular space]
   Genes: Annotated_BL225C.CDS.11343 or Annotated_BL225C.CDS.11339

111. LYSt3r (rxn05305_c0)
   H+ [extracellular space] + L-Lysine [cytosol] <=> H+ [cytosol] + L-Lysine [extracellular space]
   Genes: Annotated_BL225C.CDS.9059

112. ZN2t4 (rxn05315_c0)
   H+ [extracellular space] + K+ [extracellular space] + Zn2+ [cytosol] <=> H+ [cytosol] + K+ [cytosol] + Zn2+ [extracellular space]
   Genes: Annotated_BL225C.CDS.8944

113. Zinc-ABC transport (rxn05150_c0), EC 3.A.1.15.-, 7.2.2.s
   ATP [cytosol] + H2O [cytosol] + Zn2+ [extracellular space] => H+ [cytosol] + ADP [cytosol] + Phosphate [cytosol] + Zn2+ [cytosol]
   Genes: Annotated_BL225C.CDS.8859 and Annotated_BL225C.CDS.8860 and Annotated_BL225C.CDS.8858

114. D-Ribose ABC transport (rxn05160_c0), EC 3.6.3.17
   ATP [cytosol] + H2O [cytosol] + D-Ribose [extracellular space] => H+ [cytosol] + ADP [cytosol] + Phosphate [cytosol] + D-Ribose [cytosol]
   Genes: (Annotated_BL225C.CDS.13036 or Annotated_BL225C.CDS.13071) and (Annotated_BL225C.CDS.10958 or Annotated_BL225C.CDS.12889 or Annotated_BL225C.CDS.12893) and (Annotated_BL225C.CDS.13033 or Annotated_BL225C.CDS.12477 or Annotated_BL225C.CDS.6411 or Annotated_BL225C.CDS.11042 or Annotated_BL225C.CDS.11043 or Annotated_BL225C.CDS.12894 or Annotated_BL225C.CDS.13555 or Annotated_BL225C.CDS.10956) and unknown gene

115. D-ribose transport out via ABC system (rxn05644_c0), EC 3.A.1.2.-
   ATP [cytosol] + H2O [cytosol] + D-Ribose [cytosol] => H+ [cytosol] + ADP [cytosol] + Phosphate [cytosol] + D-Ribose [extracellular space]
   Genes: (Annotated_BL225C.CDS.13036 or Annotated_BL225C.CDS.13071) and (Annotated_BL225C.CDS.10958 or Annotated_BL225C.CDS.12889 or Annotated_BL225C.CDS.12893) and (Annotated_BL225C.CDS.13033 or Annotated_BL225C.CDS.12477 or Annotated_BL225C.CDS.6411 or Annotated_BL225C.CDS.11042 or Annotated_BL225C.CDS.11043 or Annotated_BL225C.CDS.12894 or Annotated_BL225C.CDS.13555 or Annotated_BL225C.CDS.10956) and unknown gene

116. Copper transport via ABC system (rxn10481_c0)
   ATP [cytosol] + H2O [cytosol] + Cu2+ [extracellular space] => H+ [cytosol] + ADP [cytosol] + Phosphate [cytosol] + Cu2+ [cytosol]
   Genes: Annotated_BL225C.CDS.11668 or Annotated_BL225C.CDS.12381 or Annotated_BL225C.CDS.11264 or Annotated_BL225C.CDS.10366 or Annotated_BL225C.CDS.11503 or Annotated_BL225C.CDS.10634 or Annotated_BL225C.CDS.11502

117. Copper export via ATPase (rxn05528_c0), EC 3.6.3.-, 3.6.3.4, 3.A.3.-.-
   ATP [cytosol] + H2O [cytosol] + Cu2+ [cytosol] => H+ [cytosol] + ADP [cytosol] + Phosphate [cytosol] + Cu2+ [extracellular space]
   Genes: Annotated_BL225C.CDS.11668 or Annotated_BL225C.CDS.12381 or Annotated_BL225C.CDS.11264 or Annotated_BL225C.CDS.10366 or Annotated_BL225C.CDS.11503 or Annotated_BL225C.CDS.10634 or Annotated_BL225C.CDS.11502